Cardiolipin Biosynthesis CL(18:1(9Z)/22:6(4Z,7Z,10Z,13Z,16Z,19Z)/20:3(11Z,14Z,17Z)/20:3(11Z,14Z,17Z)) (SMP0216354, PW218047)

Organism: Homo sapiens
Category: Metabolite Pathway / Metabolic

Summary:
Cardiolipin (CL) is an important component of the inner mitochondrial membrane where it constitutes about 20% of the total lipid composition. It is essential for the optimal function of numerous enzymes that are involved in mitochondrial energy metabolism (Wikipedia). Cardiolipin biosynthesis occurs mainly in the mitochondria, but there also exists an alternative synthesis route for CDP-diacylglycerol that takes place in the endoplasmic reticulum. This second route may supplement this pathway. All membrane-localized enzymes are coloured dark green in the image. First, dihydroxyacetone phosphate (or glycerone phosphate) from glycolysis is used by the cytosolic enzyme glycerol-3-phosphate dehydrogenase [NAD(+)] to synthesize sn-glycerol 3-phosphate. Second, the mitochondrial outer membrane enzyme glycerol-3-phosphate acyltransferase esterifies an acyl-group to the sn-1 position of sn-glycerol 3-phosphate to form 1-acyl-sn-glycerol 3-phosphate (lysophosphatidic acid or LPA). Third, the enzyme 1-acyl-sn-glycerol-3-phosphate acyltransferase converts LPA into phosphatidic acid (PA or 1,2-diacyl-sn-glycerol 3-phosphate) by esterifying an acyl-group to the sn-2 position of the glycerol backbone. PA is then transferred to the inner mitochondrial membrane to continue cardiolipin synthesis. Fourth, magnesium-dependent phosphatidate cytidylyltransferase catalyzes the conversion of PA into CDP-diacylglycerol. Fifth, CDP-diacylglycerol--glycerol-3-phosphate 3-phosphatidyltransferase synthesizes phosphatidylglycerophosphate (PGP). Sixth, phosphatidylglycerophosphatase and protein-tyrosine phosphatase dephosphorylates PGP to form phosphatidylglycerol (PG). Last, cardiolipin synthase catalyzes the synthesis of cardiolipin by transferring a phosphatidyl group from a second CDP-diacylglycerol to PG. It requires a divalent metal cation cofactor.

Reactions among these elements:
1. Dihydroxyacetone phosphate + NADH => Glycerol 3-phosphate + NAD; enzyme: Glycerol-3-phosphate dehydrogenase [NAD(+)], cytoplasmic (GPD1)
2. Oleoyl-CoA + Glycerol 3-phosphate => Coenzyme A + LysoPA(18:1(9Z)/0:0); enzyme: Glycerol-3-phosphate acyltransferase (GPAM), glycerol-3-phosphate acyltransferase
3. LysoPA(18:1(9Z)/0:0) + Docosahexaenoyl-CoA => PA(18:1(9Z)/22:6(4Z,7Z,10Z,13Z,16Z,19Z)) + Coenzyme A; enzyme: 1-Acyl-sn-glycerol-3-phosphate acyltransferase epsilon (AGPAT5)
4. Cytidine triphosphate + PA(18:1(9Z)/22:6(4Z,7Z,10Z,13Z,16Z,19Z)) => Pyrophosphate + CDP-DG(18:1(9Z)/22:6(4Z,7Z,10Z,13Z,16Z,19Z)); enzyme: Phosphatidate cytidylyltransferase 2 (CDS2)
5. CDP-DG(18:1(9Z)/22:6(4Z,7Z,10Z,13Z,16Z,19Z)) + Glycerol 3-phosphate => PGP(18:1(9Z)/22:6(4Z,7Z,10Z,13Z,16Z,19Z)) + Cytidine monophosphate; enzyme: CDP-diacylglycerol--glycerol-3-phosphate 3-phosphatidyltransferase, mitochondrial (PGS1)

Proteins:
Glycerol-3-phosphate dehydrogenase [NAD(+)], cytoplasmic (GPD1, P21695); 1-Acyl-sn-glycerol-3-phosphate acyltransferase epsilon (AGPAT5, Q9NUQ2); Phosphatidate cytidylyltransferase 2 (CDS2, O95674); CDP-diacylglycerol--glycerol-3-phosphate 3-phosphatidyltransferase, mitochondrial (PGS1, Q32NB8); Phosphatidylglycerophosphatase and protein-tyrosine phosphatase 1 (PTPMT1, Q8WUK0); Cardiolipin synthase (CRLS1, Q9UJA2); Glycerol-3-phosphate acyltransferase

Genes in the diagram:
GPAM

Metabolites:
CDP-DG(18:1(9Z)/22:6(4Z,7Z,10Z,13Z,16Z,19Z)); Coenzyme A; Cytidine monophosphate; Cytidine triphosphate; Dihydroxyacetone phosphate; Docosahexaenoyl-CoA; Glycerol 3-phosphate; Hydrogen Ion; LysoPA(18:1(9Z)/0:0); NAD; NADH; Oleoyl-CoA; PA(18:1(9Z)/22:6(4Z,7Z,10Z,13Z,16Z,19Z)); PG(16:0/16:0); PGP(18:1(9Z)/22:6(4Z,7Z,10Z,13Z,16Z,19Z)); Phosphate; Pyrophosphate; Water

References:
PMID 16678169, PMID 21173190, PMID 22409430, PMID 18238778, PMID 24549054, PMID 7772607, PMID 14702039, PMID 17974005